Pathway: Citrate cycle (TCA cycle) - Paenibacillus polymyxa M1
KEGG pathway ppo00020
Organism: Paenibacillus polymyxa M1 (Prokaryotes > Bacteria > Bacilli > Paenibacillus)
Projected from a reference pathway through KEGG orthologs, so not all of it need apply to this organism.
Class: Metabolism > Carbohydrate metabolism

Citrate cycle (TCA cycle, Krebs cycle) (module M00009, complete in this genome):
1. Acetyl-CoA + Oxaloacetate <=> Citrate. Citrate + CoA <=> Acetyl-CoA + H2O + Oxaloacetate (R00351, EC 2.3.3.1, 2.3.3.5). Catalysed by citrate synthase: citZ (PPM_1574).
2. Citrate <=> Isocitrate. Citrate <=> cis-Aconitate + H2O (R01325, EC 4.2.1.3). Catalysed by aconitate hydratase: acnA (PPM_0744). Then: Isocitrate <=> cis-Aconitate + H2O (R01900, EC 4.2.1.3). Catalysed by aconitate hydratase: acnA. Alternatively: Citrate <=> Isocitrate (R01324, EC 4.2.1.3). Catalysed by aconitate hydratase: acnA.
3. Isocitrate => 2-Oxoglutarate. Isocitrate + NADP+ <=> Oxalosuccinate + NADPH + H+ (R01899, EC 1.1.1.42). Catalysed by isocitrate dehydrogenase: citC (PPM_1575). Then: Oxalosuccinate <=> 2-Oxoglutarate + CO2 (R00268, EC 1.1.1.42). Catalysed by isocitrate dehydrogenase: citC. Alternatively: Isocitrate + NADP+ <=> 2-Oxoglutarate + CO2 + NADPH + H+ (R00267, EC 1.1.1.42). Catalysed by isocitrate dehydrogenase: citC.
4. 2-Oxoglutarate + Enzyme N6-(lipoyl)lysine => [Dihydrolipoyllysine-residue succinyltransferase] S-succinyldihydrolipoyllysine. 2-Oxoglutarate + Thiamin diphosphate <=> 3-Carboxy-1-hydroxypropyl-ThPP + CO2 (R00621, EC 1.2.4.2). Catalysed by 2-oxoglutarate dehydrogenase E1 component: sucA (PPM_1321). Then: 3-Carboxy-1-hydroxypropyl-ThPP + Enzyme N6-(lipoyl)lysine <=> [Dihydrolipoyllysine-residue succinyltransferase] S-succinyldihydrolipoyllysine + Thiamin diphosphate (R03316, EC 1.2.4.2). Catalysed by 2-oxoglutarate dehydrogenase E1 component: sucA. Alternatively: 2-Oxoglutarate + Enzyme N6-(lipoyl)lysine <=> [Dihydrolipoyllysine-residue succinyltransferase] S-succinyldihydrolipoyllysine + CO2 (R01700, EC 1.2.4.2). Catalysed by 2-oxoglutarate dehydrogenase E1 component: sucA.
5. [Dihydrolipoyllysine-residue succinyltransferase] S-succinyldihydrolipoyllysine <=> Succinyl-CoA + Enzyme N6-(dihydrolipoyl)lysine. Succinyl-CoA + Enzyme N6-(dihydrolipoyl)lysine <=> CoA + [Dihydrolipoyllysine-residue succinyltransferase] S-succinyldihydrolipoyllysine (R02570, EC 2.3.1.61). Catalysed by 2-oxoglutarate dehydrogenase E2 component (dihydrolipoamide succinyltransferase): odhB (PPM_1322).
6. Enzyme N6-(dihydrolipoyl)lysine <=> Enzyme N6-(lipoyl)lysine. Enzyme N6-(dihydrolipoyl)lysine + NAD+ <=> Enzyme N6-(lipoyl)lysine + NADH + H+ (R07618, EC 1.8.1.4). Catalysed by dihydrolipoyl dehydrogenase: lpdA (PPM_0621), pdhD (PPM_2595), lpdV (PPM_3010).
7. Succinyl-CoA <=> Succinate. ATP + Succinate + CoA <=> ADP + Orthophosphate + Succinyl-CoA (R00405, EC 6.2.1.5). Catalysed by succinyl-CoA synthetase alpha subunit: sucD (PPM_1874); succinyl-CoA synthetase beta subunit: sucC (PPM_1873).
8. Succinate <=> Fumarate. Quinone + Succinate <=> Hydroquinone + Fumarate (R02164, EC 1.3.5.1). Catalysed by succinate dehydrogenase flavoprotein subunit: sdhA3 (PPM_4071); succinate dehydrogenase iron-sulfur subunit: sdhB3 (PPM_4070); succinate dehydrogenase cytochrome b subunit: sdhC (PPM_4072).
9. Fumarate <=> (S)-Malate. (S)-Malate <=> Fumarate + H2O (R01082, EC 4.2.1.2). Catalysed by fumarate hydratase, class II: fumC (PPM_2517).
10. (S)-Malate => Oxaloacetate. (S)-Malate + NAD+ <=> Oxaloacetate + NADH + H+ (R00342, EC 1.1.1.37). Catalysed by malate dehydrogenase: mdh (PPM_1576). Alternatively: (S)-Malate + Quinone <=> Oxaloacetate + Hydroquinone (R00361, EC 1.1.5.4). Catalysed by malate dehydrogenase (quinone): mqo1 (PPM_4998).

Pyruvate oxidation, pyruvate => acetyl-CoA (module M00307, complete in this genome):
1. Pyruvate + Thiamin diphosphate => 2-(alpha-Hydroxyethyl)thiamine diphosphate. Pyruvate + Thiamin diphosphate <=> 2-(alpha-Hydroxyethyl)thiamine diphosphate + CO2 (R00014, EC 1.2.4.1). Catalysed by pyruvate dehydrogenase E1 component subunit alpha: pdhA (PPM_2598); pyruvate dehydrogenase E1 component subunit beta: pdhB (PPM_2597).
2. 2-(alpha-Hydroxyethyl)thiamine diphosphate + Enzyme N6-(lipoyl)lysine <=> [Dihydrolipoyllysine-residue acetyltransferase] S-acetyldihydrolipoyllysine + Thiamin diphosphate (R03270, EC 1.2.4.1). Catalysed by pyruvate dehydrogenase E1 component subunit alpha: pdhA; pyruvate dehydrogenase E1 component subunit beta: pdhB.
3. [Dihydrolipoyllysine-residue acetyltransferase] S-acetyldihydrolipoyllysine <=> Acetyl-CoA + Enzyme N6-(dihydrolipoyl)lysine. Acetyl-CoA + Enzyme N6-(dihydrolipoyl)lysine <=> CoA + [Dihydrolipoyllysine-residue acetyltransferase] S-acetyldihydrolipoyllysine (R02569, EC 2.3.1.12). Catalysed by pyruvate dehydrogenase E2 component (dihydrolipoyllysine-residue acetyltransferase): pdhC (PPM_2596).
* Alternative to steps 1-3: Pyruvate => Acetyl-CoA. Pyruvate + CoA + NAD+ <=> Acetyl-CoA + CO2 + NADH + H+ (R00209, EC 1.2.1.104). Catalysed by pyruvate dehydrogenase E1 component subunit alpha: pdhA; pyruvate dehydrogenase E1 component subunit beta: pdhB; dihydrolipoyl dehydrogenase: lpdA, pdhD, lpdV; pyruvate dehydrogenase E2 component (dihydrolipoyllysine-residue acetyltransferase): pdhC. Alternatively: 2 Reduced ferredoxin + Acetyl-CoA + CO2 + 2 H+ <=> 2 Oxidized ferredoxin + Pyruvate + CoA (R01196, EC 1.2.7.1). Catalysed by pyruvate ferredoxin oxidoreductase alpha subunit: porA (PPM_2985); pyruvate ferredoxin oxidoreductase gamma subunit: porG (PPM_2986).
4. Enzyme N6-(dihydrolipoyl)lysine <=> Enzyme N6-(lipoyl)lysine. Reaction R07618 (lpdA, pdhD, lpdV), as in step 6 of module M00009.

Modules complete in this genome:
* Citrate cycle, first carbon oxidation, oxaloacetate => 2-oxoglutarate (M00010)
* Citrate cycle, second carbon oxidation, 2-oxoglutarate => oxaloacetate (M00011)
* Citrate cycle (TCA cycle, Krebs cycle) (M00009)
* Pyruvate oxidation, pyruvate => acetyl-CoA (M00307)
